AGORA 1.03 Clostridium sp. SY8519: Thiamine metabolism
Organism: Clostridium sp. SY8519
8 reactions and 14 genes.

1. 4-amino-5-hydroxymethyl-2-methylpyrimidine synthetase (AHMMPS)
   5-amino-1-(5-phospho-D-ribosyl)imidazole + H2O -> 4-Amino-5-hydroxymethyl-2-methylpyrimidine + glycolaldehyde + 0.5 O2 + phosphate  (cytosol)
   Genes: 1042156.7.peg.1557

2. hydroxymethylpyrimidine kinase (ATP) (HMPK1), EC 2.7.1.49
   4-Amino-5-hydroxymethyl-2-methylpyrimidine + ATP -> 4-Amino-2-methyl-5-phosphomethylpyrimidine + ADP + H+  (cytosol)
   Genes: 1042156.7.peg.1556

3. phosphomethylpyrimidine kinase (PMPK), EC 2.7.4.7
   4-Amino-2-methyl-5-phosphomethylpyrimidine + ATP -> 2-Methyl-4-amino-5-hydroxymethylpyrimidine diphosphate + ADP  (cytosol)
   Genes: 1042156.7.peg.1556

4. thiamine-phosphate diphosphorylase (TMPPP), EC 2.5.1.3
   2-Methyl-4-amino-5-hydroxymethylpyrimidine diphosphate + 4-Methyl-5-(2-phosphoethyl)-thiazole + H+ -> Diphosphate + Thiamin monophosphate  (cytosol)
   Genes: 1042156.7.peg.488 or 1042156.7.peg.1829

5. thiamine-phosphate kinase (TMPK), EC 2.7.4.16
   ATP + Thiamin monophosphate -> ADP + Thiamine diphosphate  (cytosol)
   Genes: 1042156.7.peg.676

6. hydroxyethylthiazole kinase (HETZK), EC 2.7.1.50
   4-Methyl-5-(2-hydroxyethyl)-thiazole + ATP -> 4-Methyl-5-(2-phosphoethyl)-thiazole + ADP + H+  (cytosol)
   Genes: 1042156.7.peg.487

7. thiazole phosphate synthesis (THZPSN)
   ATP + L-cysteine + 1-deoxy-D-xylulose 5-phosphate + L-tyrosine -> 4-Hydroxy-benzyl alcohol + 4-Methyl-5-(2-phosphoethyl)-thiazole + L-alanine + AMP + CO2 + H2O + H+ + Diphosphate  (cytosol)
   Genes: 1042156.7.peg.1610 and 1042156.7.peg.1827 and (1042156.7.peg.427 or 1042156.7.peg.2087 or 1042156.7.peg.2296) and 1042156.7.peg.1828 and 1042156.7.peg.1609

8. Thiamin Pyrophosphokinase (Ec 2.7.6.2) (TMDPK)
   ATP + Thiamin -> AMP + H+ + Thiamine diphosphate  (cytosol)
   Genes: 1042156.7.peg.2713

Genes: 1042156.7.peg.1557, 1042156.7.peg.487, 1042156.7.peg.1556, 1042156.7.peg.1610, 1042156.7.peg.1827, 1042156.7.peg.427, 1042156.7.peg.2087, 1042156.7.peg.2296, 1042156.7.peg.1828, 1042156.7.peg.1609, 1042156.7.peg.2713, 1042156.7.peg.676, 1042156.7.peg.488, 1042156.7.peg.1829